Mycolic acid biosynthesis - Brachybacterium sp. GU-2
KEGG pathway brac00074
Organism: Brachybacterium sp. GU-2 (Prokaryotes > Bacteria > Actinomycetota > Brachybacterium)
Derived from the reference map by orthology, which does not show that the pathway is active here.
Class: Metabolism > Lipid metabolism

[Reactions]
* Acetyl-CoA => Malonyl-CoA. ATP + Acetyl-CoA + HCO3- <=> ADP + Orthophosphate + Malonyl-CoA (R00742, EC 6.4.1.2). Catalysed by acetyl-CoA/propionyl-CoA/long-chain acyl-CoA carboxylase, biotin carboxylase, biotin carboxyl carrier protein: RBL05_09300.
* Malonyl-CoA + Acyl-carrier protein => Malonyl-[acyl-carrier protein]. Malonyl-CoA + Acyl-carrier protein <=> CoA + Malonyl-[acyl-carrier protein] (R01626, EC 2.3.1.39). Catalysed by [acyl-carrier-protein] S-malonyltransferase: RBL05_06895.
* Very-long-chain acyl-CoA => Very-long-chain alpha-carboxyacyl-CoA. ATP + Very-long-chain acyl-CoA + HCO3- <=> ADP + Orthophosphate + Very-long-chain alpha-carboxyacyl-CoA (R13256, EC 6.4.1.-). Catalysed by acetyl-CoA/propionyl-CoA/long-chain acyl-CoA carboxylase, biotin carboxylase, biotin carboxyl carrier protein: RBL05_09300; propionyl-CoA/long-chain acyl-CoA carboxylase carboxyl transferase subunit: RBL05_09280.

[Other genes on the map]
* RBL05_06905: acyl carrier protein [K02078]
